Listeria_monocytogenes_serotype_7_SLCC_2482 (opencobra/cobratoolbox): Butanoate metabolism
Organism: Listeria monocytogenes serotype 7
5 reactions and 3 genes.

- Acetoacetyl-CoA + acetate <-> acetoacetate + Acetyl-CoA in the cytosol. Acetyl-CoA:acetoacetyl-CoA transferase, reversible, encoded by 863767.5.peg.2238.
- (R)-Acetoin + CoA + NAD+ <-> acetaldehyde + Acetyl-CoA + H+ + NADH in the cytosol. acetoin dehydrogenase complex, no gene assigned.
- acetate + Butanoyl-CoA <-> Acetyl-CoA + butyrate in the cytosol. Acetyl-CoA:butyrate-CoA transferase, reversible, encoded by 863767.5.peg.2238.
- ATP + butyrate <-> ADP + Butanoyl phosphate in the cytosol. Butyrate kinase, reversible (EC 2.7.2.7), encoded by 863767.5.peg.1427.
- (S)-2-Acetolactate + H+ -> (R)-Acetoin + CO2 in the cytosol. acetolactate decarboxylase (EC 4.1.1.5), encoded by 863767.5.peg.2052.